A KEGG organism pathway
Organism: Jeotgalibacillus malaysiensis (Prokaryotes > Bacteria > Bacilli > Jeotgalibacillus)
Genes are placed on KEGG's reference pathway by orthology. The organism may not use every step.

## Reactions
* Catechol => 2-Hydroxymuconate semialdehyde. Catechol + Oxygen <=> 2-Hydroxymuconate semialdehyde (R00816, EC 1.13.11.2). Catalysed by catechol 2,3-dioxygenase: JMA_05400.
* 2-Hydroxymuconate <=> gamma-Oxalocrotonate (R03966, EC 5.3.2.6). Catalysed by 4-oxalocrotonate tautomerase: JMA_30920.
* 4-Methylcatechol => 2-Hydroxy-5-methyl-cis,cis-muconic semialdehyde. 4-Methylcatechol + Oxygen <=> 2-Hydroxy-5-methyl-cis,cis-muconic semialdehyde (R05295, EC 1.13.11.2). Catalysed by catechol 2,3-dioxygenase: JMA_05400.
* 2-Hydroxy-5-methyl-cis,cis-muconate <=> 2-Oxo-5-methyl-cis-muconate (R05389, EC 5.3.2.6). Catalysed by 4-oxalocrotonate tautomerase: JMA_30920.
* 2,3-Dihydroxytoluene => 2-Hydroxy-6-keto-2,4-heptadienoate. 2,3-Dihydroxytoluene + Oxygen <=> 2-Hydroxy-6-keto-2,4-heptadienoate (R04089, EC 1.13.11.2). Catalysed by catechol 2,3-dioxygenase: JMA_05400.
* 3-Vinylcatechol => 2-Hydroxy-6-oxoocta-2,4,7-trienoate. 3-Vinylcatechol + Oxygen <=> 2-Hydroxy-6-oxoocta-2,4,7-trienoate (R05404, EC 1.13.11.2). Catalysed by catechol 2,3-dioxygenase: JMA_05400.
* 1-Hydroxymethylnaphthalene => 1-Naphthaldehyde. 1-Hydroxymethylnaphthalene + NAD+ <=> 1-Naphthaldehyde + NADH + H+ (R06917, EC 1.1.1.1). Catalysed by S-(hydroxymethyl)glutathione dehydrogenase / alcohol dehydrogenase: JMA_32360.
* (2-Naphthyl)methanol => 2-Naphthaldehyde. (2-Naphthyl)methanol + NAD+ <=> 2-Naphthaldehyde + NADH + H+ (R06927, EC 1.1.1.1). Catalysed by S-(hydroxymethyl)glutathione dehydrogenase / alcohol dehydrogenase: JMA_32360.

The pathway described above: Degradation of aromatic compounds - Jeotgalibacillus malaysiensis
KEGG pathway jeo01220
Class: Pathway map

Microorganisms are known to be capable of degrading diverse chemical substances including man-made chemicals in the environment that are mostly aromatic compounds. This diagram illustrates combination patterns of reaction modules for biodegradation of aromatic compounds, consisting of three main types of ring dihydroxylation modules, followed by meta- or ortho-cleavage modules, together with an optional preprocessing module for converting methyl group to carboxyl group on the aromatic ring.
